A KEGG organism pathway
Organism: Labrenzia sp. VG12 (Prokaryotes > Bacteria > Alphaproteobacteria > Labrenzia)
Derived from the reference map by orthology, which does not show that the pathway is active here.

Reactions:
  2,4-Diamino-6-nitrotoluene <=> 2,4-Diamino-6-hydroxylaminotoluene (R08034, EC 1.2.7.1). Catalysed by pyruvate ferredoxin oxidoreductase alpha subunit: porA (CHH27_05000); pyruvate ferredoxin oxidoreductase beta subunit: CHH27_05005; pyruvate ferredoxin oxidoreductase gamma subunit: CHH27_04995.
  2,4-Dinitrotoluene => 4-Methyl-5-nitrocatechol. 2,4-Dinitrotoluene + NADH + Oxygen + H+ <=> 4-Methyl-5-nitrocatechol + NAD+ + Nitrite (R09233, EC 1.14.12.24). Catalysed by naphthalene 1,2-dioxygenase ferredoxin reductase component: CHH27_20650.

Compounds on the reference map, across all species:
4-Cresol; (S)-Methylmalonate semialdehyde; 2,4-Dinitrotoluene; 2,4-Diaminotoluene; Trinitrotoluene; 4-Hydroxylamino-2,6-dinitrotoluene; 2-Hydroxylamino-4,6-dinitrotoluene; 4-Amino-2,6-dinitrotoluene; 2-Amino-4,6-dinitrotoluene; 2,4-Diamino-6-nitrotoluene; 2,6-Diamino-4-nitrotoluene; 2-Amino-4-nitrotoluene; 2,4-Diamino-6-hydroxylaminotoluene; 2,4,6-Triaminotoluene; 2,4,6-Trihydroxytoluene; 2,4-Dihydroxylamino-6-nitrotoluene; 4-Amino-2-hydroxylamino-6-nitrotoluene; 4,4',6,6'-Tetranitro-2,2'-azoxytoluene; 2,4',6,6'-Tetranitro-2',4-azoxytoluene; 2,2',6,6'-Tetranitro-4,4'-azoxytoluene; 2-Amino-5-hydroxyl-4-hydroxylamino-6-nitrotoluene; 4-Acetamido-2-amino-6-nitrotoluene; 4-Methyl-5-nitrocatechol; 2-Hydroxy-5-methylquinone; 2,4,5-Trihydroxytoluene; cis,cis-2,4-Dihydroxy-5-methyl-6-oxo-2,4-hexadienoate; 4-Amino-2-nitrotoluene

Name of this pathway: Nitrotoluene degradation - Labrenzia sp. VG12
KEGG pathway labr00633
Class: Metabolism > Xenobiotics biodegradation and metabolism

Related pathways:
  Valine, leucine and isoleucine degradation; Toluene degradation
